Amino Acid Metabolism in an organism or community that the file does not name
Subsystem of LF_bin_3_pep (JianfengLiu1/Biohydrogen_GEMs_iMeta), a genome-scale metabolic model of an organism or community that the file does not name. It holds 28 reactions and 5 genes.
The model file names no subsystems; reactions are grouped by the subsystem or pathway that their identifiers have in BiGG, VMH, KEGG or MetaCyc, so a group may be only a fragment of its pathway.

- Gly asn L + H2O ⇌ L-Asparagine + Glycine in the cytosol. Aminopeptidase, encoded by LF_bin_3_GM001542.
- Gly asp L + H2O ⇌ L-Aspartate + Glycine in the cytosol. Aminopeptidase, encoded by LF_bin_3_GM001542.
- Ala L asp L + H2O ⇌ L-Alanine + L-Aspartate in the cytosol. Aminopeptidase, encoded by LF_bin_3_GM001542.
- Ala-Gln + H2O ⇌ L-Alanine + L-Glutamine in the cytosol. Aminopeptidase, encoded by LF_bin_3_GM001542.
- H2O + H+ + Met L ala L C8H16N2O3S ⇌ L-Alanine + L-Methionine in the cytosol. Aminopeptidase, encoded by LF_bin_3_GM001542.
- Ala-L-Thr-L + H2O ⇌ L-Alanine + L-Threonine in the cytosol. Aminopeptidase, encoded by LF_bin_3_GM001542.
- L-alanylglycine + H2O ⇌ L-Alanine + Glycine in the cytosol. Aminopeptidase, encoded by LF_bin_3_GM001542.
- Ala L glu L + H2O ⇌ L-Alanine + L-Glutamate in the cytosol. Aminopeptidase, encoded by LF_bin_3_GM001542.
- Ala-Leu + H2O ⇌ L-Alanine + L-Leucine in the cytosol. Aminopeptidase, encoded by LF_bin_3_GM001542.
- Ala-His + H2O ⇌ L-Alanine + L-Histidine in the cytosol. Aminopeptidase, encoded by LF_bin_3_GM001542.
- Gly-Leu + H2O ⇌ Glycine + L-Leucine + H+ in the cytosol. Gly-Leu aminopeptidase, encoded by LF_bin_3_GM001542.
- Gly-Gln + H2O ⇌ L-Glutamine + Glycine in the cytosol. Aminopeptidase, encoded by LF_bin_3_GM001542.
- Glyceraldehyde 3-phosphate + L-Glutamine + Alpha-D-Ribose 5-phosphate → L-Glutamate + 3 H2O + H+ + Phosphate + Pyridoxal 5'-phosphate in the cytosol. Pyridoxal-5-phosphate synthase, encoded by LF_bin_3_GM001496.
- Gly glu L + H2O ⇌ L-Glutamate + Glycine in the cytosol. Aminopeptidase, encoded by LF_bin_3_GM001542.
- N2-Acetyl-L-ornithine + L-Glutamate ⇌ N-Acetyl-L-glutamate + Ornithine in the cytosol. Ornithine transacetylase (EC 2.3.1.35), encoded by LF_bin_3_GM000332.
- Ornithine → Ammonium + L-Proline in the cytosol. Ornithine cyclodeaminase, encoded by LF_bin_3_GM001258.
- Gly-Met + H2O ⇌ Glycine + L-Methionine in the cytosol. Aminopeptidase, encoded by LF_bin_3_GM001542.
- Gly-Cys + H2O ⇌ L-Cysteine + Glycine + H+ in the cytosol. Gly-Cys aminopeptidase, encoded by LF_bin_3_GM001542.
- Gly-Phe + H2O ⇌ Glycine + L-Phenylalanine + H+ in the cytosol. Gly-Phe aminopeptidase, encoded by LF_bin_3_GM001542.
- Gly-Tyr + H2O ⇌ Glycine + L-Tyrosine + H+ in the cytosol. Gly-Try aminopeptidase, encoded by LF_bin_3_GM001542.
- Glyceraldehyde 3-phosphate + L-Glutamine + D-Ribulose 5-phosphate → L-Glutamate + 3 H2O + H+ + Phosphate + Pyridoxal 5'-phosphate in the cytosol. Pyridoxal-5-phosphate synthase, encoded by LF_bin_3_GM001496.
- Gly pro L C7H12N2O3 + H2O → Glycine + H+ + L-Proline in the cytosol. Aminopeptidase, encoded by LF_bin_3_GM001542.
- H2O + Proline-histidine-glutamine tripeptide → L-Glutamate + L-Histidine + L-Proline in the cytosol. Aminopeptidase, encoded by LF_bin_3_GM001542.
- H2O + Lysine-glutamine-glycine tripeptide → L-Glutamate + Glycine + L-Lysine in the cytosol. Aminopeptidase, encoded by LF_bin_3_GM001542.
- Glycine-glycine-glutamine tripeptide + H2O → L-Glutamine + 2 Glycine in the cytosol. Aminopeptidase, encoded by LF_bin_3_GM001542.
- H2O + Serine-glutamine-glycine tripeptide → L-Glutamate + Glycine + L-Serine in the cytosol. Aminopeptidase, encoded by LF_bin_3_GM001542.
- H2O + L-Histidinol phosphate → L-Histidinol + Phosphate in the cytosol. Histidinol-phosphatase, encoded by LF_bin_3_GM000892.
- S-Adenosyl-L-homocysteine + H+ + 5 Methyltetrahydropteroyltri L glutamate C25H36N8O12 ⇌ S-Adenosyl-L-methionine + Tetrahydropteroyltri L glutamate C24H34N8O12 in the cytosol. 5-methyltetrahydropteroyltriglutamate methyltransferase, no gene assigned.

Genes: LF_bin_3_GM001542, LF_bin_3_GM000892, LF_bin_3_GM001258, LF_bin_3_GM000332, LF_bin_3_GM001496